De Novo Triacylglycerol Biosynthesis TG(16:1(9Z)/22:5(4Z,7Z,10Z,13Z,16Z)/22:6(4Z,7Z,10Z,13Z,16Z,19Z)) (SMP0089800, PW090820)

Organism: Rattus norvegicus
Category: Metabolic
Propagated by homology from PW022425

Description:
A triglyceride (TG, triacylglycerol, TAG, or triacylglyceride) is an ester derived from glycerol and three fatty acids. Triglycerides are the main constituents of body fat in humans and other animals, as well as vegetable fat. They are also present in the blood to enable the bidirectional transference of adipose fat and blood glucose from the liver, and are a major component of human skin oils (Wikipedia). De novo biosynthesis of triglycerides is also known as the phosphatidic acid pathway, and it is mainly associated with the liver and adipose tissue. All membrane-localized enzymes are coloured dark green in the image. First, dihydroxyacetone phosphate (or glycerone phosphate) from glycolysis is used by the cytosolic enzyme glycerol-3-phosphate dehydrogenase [NAD(+)] to synthesize sn-glycerol 3-phosphate. Second, the mitochondrial outer membrane enzyme glycerol-3-phosphate acyltransferase esterifies an acyl-group to the sn-1 position of sn-glycerol 3-phosphate to form 1-acyl-sn-glycerol 3-phosphate (lysophosphatidic acid or LPA). The next three steps are localized to the endoplasmic reticulum membrane. The enzyme 1-acyl-sn-glycerol-3-phosphate acyltransferase converts LPA into phosphatidic acid (1,2-diacyl-sn-glycerol 3-phosphate) by esterifying an acyl-group to the sn-2 position of the glycerol backbone. Next, magnesium-dependent phosphatidate phosphatase catalyzes the conversion of phosphatidic acid into diacylglycerol. Last, the enzyme diacylglycerol O-acyltransferase synthesizes triacylglycerol from diacylglycerol and a fatty acyl-CoA.

Proteins:
Glycerol-3-phosphate dehydrogenase [NAD(+)] (Gpd1l, D3ZAP9); Glycerol-3-phosphate acyltransferase 2, mitochondrial (Gpat2, D3ZI76); 1-acylglycerol-3-phosphate O-acyltransferase 1; Lipin 2; Diacylglycerol O-acyltransferase 1 (Dgat1, Q9ERM3)

Metabolites:
Coenzyme A; DG(16:1(9Z)/22:5(4Z,7Z,10Z,13Z,16Z)/0:0); Dihydroxyacetone phosphate; Docosahexaenoyl-CoA; Glycerol 3-phosphate; Hydrogen Ion; LPA(16:1(9Z)/0:0); NAD; NADH; Osbondoyl-CoA; PA(16:1(9Z)/22:5(4Z,7Z,10Z,13Z,16Z)); Palmitoleyl-CoA; Phosphate; TG(16:1(9Z)/22:5(4Z,7Z,10Z,13Z,16Z)/22:6(4Z,7Z,10Z,13Z,16Z,19Z)); Water

Steps:
1. NADH + Dihydroxyacetone phosphate + Hydrogen Ion => NAD + Glycerol 3-phosphate; catalyst: Glycerol-3-phosphate dehydrogenase [NAD(+)], cytoplasmic (Gpd1l)
2. Palmitoleyl-CoA + Glycerol 3-phosphate => Coenzyme A + LPA(16:1(9Z)/0:0); catalyst: Glycerol-3-phosphate acyltransferase 2, mitochondrial (Gpat2)
3. Transport: LPA(16:1(9Z)/0:0) [Mitochondrial Outer Membrane] => LPA(16:1(9Z)/0:0) [Endoplasmic Reticulum Membrane]
4. Osbondoyl-CoA + LPA(16:1(9Z)/0:0) => Coenzyme A + PA(16:1(9Z)/22:5(4Z,7Z,10Z,13Z,16Z)); catalyst: 1-acylglycerol-3-phosphate O-acyltransferase 1
5. PA(16:1(9Z)/22:5(4Z,7Z,10Z,13Z,16Z)) + Water => DG(16:1(9Z)/22:5(4Z,7Z,10Z,13Z,16Z)/0:0) + Phosphate; catalyst: Lipin 2
6. Docosahexaenoyl-CoA + DG(16:1(9Z)/22:5(4Z,7Z,10Z,13Z,16Z)/0:0) => Coenzyme A + TG(16:1(9Z)/22:5(4Z,7Z,10Z,13Z,16Z)/22:6(4Z,7Z,10Z,13Z,16Z,19Z)); catalyst: Diacylglycerol O-acyltransferase (Dgat1)

Linked pathways:
Glycolysis via Dihydroxyacetone phosphate